C5-branched dibasic acid metabolism in Homo sapiens
Subsystem of Context-specific HBEC model from Recon3D via FASTCORE (MSBIDynamics/HMPV-Host-VBOF), a genome-scale metabolic model of Homo sapiens. It holds 4 reactions and 3 genes.

1. Itaconate- Coenzyme A Ligase (GDP-Forming), Mitochondrial, EC 6.2.1.4
   CoA + GTP + Itaconic Acid ⇌ Orthophosphate + GDP + Itaconyl Coenzyme A  (mitochondrion)
   Genes: SUCLG1 and SUCLG2
   Evidence: PMID 13783048

2. Mesaconate- Coenzyme A Ligase (GDP-Forming), EC 6.2.1.4
   CoA + GTP + Mesaconate ⇌ Orthophosphate + GDP + Mesaconyl Coenzyme A  (mitochondrion)
   Genes: SUCLG1 and SUCLG2
   Evidence: PMID 13783048

3. Mesaconate- Coenzyme A Ligase (ADP-Forming), Mitochondrial, EC 6.2.1.5
   CoA + ATP + Mesaconate ⇌ ADP + Orthophosphate + Mesaconyl Coenzyme A  (mitochondrion)
   Genes: SUCLG1 and SUCLA2
   Evidence: PMID 13783048

4. Itaconate- Coenzyme A Ligase (ADP-Forming), Mitochondrial, EC 6.2.1.5
   CoA + ATP + Itaconic Acid ⇌ ADP + Orthophosphate + Itaconyl Coenzyme A  (mitochondrion)
   Genes: SUCLG1 and SUCLA2
   Evidence: PMID 13783048

Genes: SUCLG1, SUCLG2, SUCLA2